One subsystem of azospira_genomic (mishakula-group/community_sampling), a genome-scale metabolic model of an organism or community that the file does not name: 101 reactions and 12 genes.
The model file names no subsystems; reactions are grouped by the subsystem or pathway that their identifiers have in BiGG, VMH, KEGG or MetaCyc, so a group may be only a fragment of its pathway.

reaction | equation | compartment | EC | gene rule | PMID
2-Methylpropanoyl-CoA:oxygen 2,3-oxidoreductase | O20 [oryzae_c] + 2 Isobutyryl-CoA0 [oryzae_c] + 0.01 oryzae_rxn01923_oryzae_c0_oryzae_c upper bound [fraction_reaction] → 2 H2O0 [oryzae_c] + 2 Methacrylyl-CoA0 [oryzae_c] | several | 1.3.8.1 | oryzae_NC_016616_1_2460325_2458610 | -
(S)-3-Hydroxyisobutyryl-CoA hydro-lyase | H2O0 [oryzae_c] + Methacrylyl-CoA0 [oryzae_c] + 0.01 oryzae_rxn02949_oryzae_c0_oryzae_c upper bound [fraction_reaction] ⇌ (S)-3-Hydroxyisobutyryl-CoA0 [oryzae_c] + 0.01 oryzae_rxn02949_oryzae_c0_oryzae_c lower bound [fraction_reaction] | several | 4.2.1.17 | oryzae_NC_016616_1_328767_326830 | -
Enoyl-CoA hydratase | H2O0 [oryzae_c] + H+0 [oryzae_c] + Methacrylyl-CoA0 [oryzae_c] + 0.01 oryzae_rxn11152_oryzae_c0_oryzae_c upper bound [fraction_reaction] ⇌ 3-Hydroxyisobutyryl-CoA0 [oryzae_c] + 0.01 oryzae_rxn11152_oryzae_c0_oryzae_c lower bound [fraction_reaction] | several | 4.2.1.17 | oryzae_NC_016616_1_328767_326830 | -
(S)-3-Hydroxybutanoyl-CoA hydro-lyase | (S)-3-Hydroxybutyryl-CoA0 [oryzae_c] + 0.01 oryzae_ECOAH1_oryzae_c upper bound [fraction_reaction] ⇌ H2O0 [oryzae_c] + Crotonyl-CoA0 [oryzae_c] + 0.01 oryzae_ECOAH1_oryzae_c lower bound [fraction_reaction] | several | 4.2.1.55 | oryzae_NC_016616_1_1435340_1434567 | -
Butanoyl-CoA:oxygen 2-oxidoreductase | Crotonyl-CoA0 [oryzae_c] + FADH20 [oryzae_c] + 0.01 oryzae_ACOA40OR_oryzae_c lower bound [fraction_reaction] → H+0 [oryzae_c] + FAD0 [oryzae_c] + Butyryl-CoA0 [oryzae_c] | several | 1.3.8.1 | oryzae_NC_016616_1_2460325_2458610 | -
butanoyl-CoA:acetyl-CoA C-butanoyltransferase | Acetyl-CoA0 [oryzae_c] + Butyryl-CoA0 [oryzae_c] + 0.01 oryzae_ACACT2_oryzae_c upper bound [fraction_reaction] ⇌ CoA0 [oryzae_c] + 3-Oxohexanoyl-CoA0 [oryzae_c] + 0.01 oryzae_ACACT2_oryzae_c lower bound [fraction_reaction] | several | 2.3.1.16 | oryzae_NC_016616_1_331042_329777 | -
(S)-hydroxyhexanoyl-CoA:NAD+ oxidoreductase | NAD0 [oryzae_c] + (S)-Hydroxyhexanoyl-CoA0 [oryzae_c] + 0.01 oryzae_HACD2_oryzae_c upper bound [fraction_reaction] ⇌ H+0 [oryzae_c] + NADH0 [oryzae_c] + 3-Oxohexanoyl-CoA0 [oryzae_c] + 0.01 oryzae_HACD2_oryzae_c lower bound [fraction_reaction] | several | 1.1.1.35 | oryzae_NC_016616_1_328770_326938 | -
Palmitoyl-CoA:oxygen 2-oxidoreductase | H+0 [oryzae_c] + FAD0 [oryzae_c] + Palmitoyl-CoA0 [oryzae_c] + 0.01 oryzae_ACOA160OR_oryzae_c upper bound [fraction_reaction] → FADH20 [oryzae_c] + (2E)-Hexadecenoyl-CoA0 [oryzae_c] | several | 1.3.8.8 | oryzae_NC_016616_1_2460325_2458610 | -
Octanoyl-CoA:oxygen 2-oxidoreductase | H+0 [oryzae_c] + FAD0 [oryzae_c] + Octanoyl-CoA0 [oryzae_c] + 0.01 oryzae_ACOA80OR_oryzae_c upper bound [fraction_reaction] ⇌ FADH20 [oryzae_c] + (2E)-Octenoyl-CoA0 [oryzae_c] + 0.01 oryzae_ACOA80OR_oryzae_c lower bound [fraction_reaction] | several | 1.3.8.8 | oryzae_NC_016616_1_2460325_2458610 | -
Lauroyl-CoA:(acceptor) 2,3-oxidoreductase | H+0 [oryzae_c] + FAD0 [oryzae_c] + Lauroyl-CoA0 [oryzae_c] + 0.01 oryzae_ACOA120OR_oryzae_c upper bound [fraction_reaction] ⇌ FADH20 [oryzae_c] + (2E)-Dodecenoyl-CoA0 [oryzae_c] + 0.01 oryzae_ACOA120OR_oryzae_c lower bound [fraction_reaction] | several | 1.3.8.8 | oryzae_NC_016616_1_2460325_2458610 | -
3-cis-Dodecenoyl-CoA delta3-cis-delta2-trans-isomerase | (3Z)-Dodecenoyl-CoA0 [oryzae_c] + 0.01 oryzae_rxn02869_oryzae_c0_oryzae_c upper bound [fraction_reaction] ⇌ H+0 [oryzae_c] + (2E)-Dodecenoyl-CoA0 [oryzae_c] + 0.01 oryzae_rxn02869_oryzae_c0_oryzae_c lower bound [fraction_reaction] | several | 5.3.3.8 | oryzae_NC_016616_1_328767_326830 | -
(S)-3-Hydroxydodecanoyl-CoA hydro-lyase | (S)-3-Hydroxydodecanoyl-CoA0 [oryzae_c] + 0.01 oryzae_ECOAH5_oryzae_c upper bound [fraction_reaction] ⇌ H2O0 [oryzae_c] + (2E)-Dodecenoyl-CoA0 [oryzae_c] + 0.01 oryzae_ECOAH5_oryzae_c lower bound [fraction_reaction] | several | 4.2.1.17 | oryzae_NC_016616_1_328767_326830 | -
(3R)-3-Hydroxybutanoyl-CoA hydro-lyase | (R)-3-Hydroxybutanoyl-CoA0 [oryzae_c] + 0.01 oryzae_rxn02168_oryzae_c0_oryzae_c upper bound [fraction_reaction] ⇌ H2O0 [oryzae_c] + Crotonyl-CoA0 [oryzae_c] + 0.01 oryzae_rxn02168_oryzae_c0_oryzae_c lower bound [fraction_reaction] | several | 4.2.1.55 | oryzae_NC_016616_1_1435340_1434567 | -
R05595 | H2O0 [oryzae_c] + H+0 [oryzae_c] + Crotonyl-CoA0 [oryzae_c] + 0.01 oryzae_rxn03874_oryzae_c0_oryzae_c upper bound [fraction_reaction] ⇌ 3-Hydroxybutanoyl-CoA0 [oryzae_c] + 0.01 oryzae_rxn03874_oryzae_c0_oryzae_c lower bound [fraction_reaction] | several | 4.2.1.55 | oryzae_NC_016616_1_1435340_1434567 | -
3-Hydroxypropionyl-CoA hydro-lyase | 3-Hydroxypropanoyl-CoA0 [oryzae_c] + 0.01 oryzae_HPHL_oryzae_c upper bound [fraction_reaction] ⇌ H2O0 [oryzae_c] + Acrylyl-CoA0 [oryzae_c] + 0.01 oryzae_HPHL_oryzae_c lower bound [fraction_reaction] | several | 4.2.1.17 | oryzae_NC_016616_1_328767_326830 | -
3-Hydroxyisopentyl-CoA hydro-lyase | 3-Hydroxyisovaleryl-CoA0 [oryzae_c] + 0.01 oryzae_ECH_3hivcoa_oryzae_c upper bound [fraction_reaction] ⇌ H2O0 [oryzae_c] + H+0 [oryzae_c] + Dimethylacryloyl-CoA0 [oryzae_c] + 0.01 oryzae_ECH_3hivcoa_oryzae_c lower bound [fraction_reaction] | several | 4.2.1.17 | oryzae_NC_016616_1_328767_326830 | -
3-methylcrotonyl-CoA:acetyl-CoA C-acyltransferase | CoA0 [oryzae_c] + 5-Methyl-3-oxo-4-hexenoyl-CoA0 [oryzae_c] + 0.01 oryzae_rxn07884_oryzae_c0_oryzae_c upper bound [fraction_reaction] ⇌ H+0 [oryzae_c] + Acetyl-CoA0 [oryzae_c] + Dimethylacryloyl-CoA0 [oryzae_c] + 0.01 oryzae_rxn07884_oryzae_c0_oryzae_c lower bound [fraction_reaction] | several | 2.3.1.16 | oryzae_NC_016616_1_331042_329777 | -
Acetyl-CoA:acetyl-CoA C-acetyltransferase | 2 Acetyl-CoA0 [oryzae_c] + 0.01 oryzae_ACACT1_oryzae_c upper bound [fraction_reaction] ⇌ CoA0 [oryzae_c] + Acetoacetyl-CoA0 [oryzae_c] + 0.01 oryzae_ACACT1_oryzae_c lower bound [fraction_reaction] | several | 2.3.1.9, 2.3.1.16 | oryzae_NC_016616_1_1002379_1003551 or oryzae_NC_016616_1_319623_318427 or oryzae_NC_016616_1_331042_329777 or oryzae_NC_016616_1_3484069_3482900 | -
(S)-3-Hydroxybutanoyl-CoA:NAD+ oxidoreductase | NAD0 [oryzae_c] + (S)-3-Hydroxybutyryl-CoA0 [oryzae_c] + 0.01 oryzae_HACD1_oryzae_c upper bound [fraction_reaction] ⇌ H+0 [oryzae_c] + NADH0 [oryzae_c] + Acetoacetyl-CoA0 [oryzae_c] + 0.01 oryzae_HACD1_oryzae_c lower bound [fraction_reaction] | several | 1.1.1.35 | oryzae_NC_016616_1_328770_326938 | -
Tetradecanoyl-CoA:(acceptor) 2,3-oxidoreductase | H+0 [oryzae_c] + FAD0 [oryzae_c] + Myristoyl-CoA0 [oryzae_c] + 0.01 oryzae_ACOA140OR_oryzae_c upper bound [fraction_reaction] ⇌ FADH20 [oryzae_c] + (2E)-Tetradecenoyl-CoA0 [oryzae_c] + 0.01 oryzae_ACOA140OR_oryzae_c lower bound [fraction_reaction] | several | 1.3.8.8 | oryzae_NC_016616_1_2460325_2458610 | -
Hexanoyl-CoA:(acceptor) 2,3-oxidoreductase | H+0 [oryzae_c] + FAD0 [oryzae_c] + Hexanoyl-CoA0 [oryzae_c] + 0.01 oryzae_rxn03251_oryzae_c0_oryzae_c upper bound [fraction_reaction] ⇌ FADH20 [oryzae_c] + (2E)-Hexenoyl-CoA0 [oryzae_c] + 0.01 oryzae_rxn03251_oryzae_c0_oryzae_c lower bound [fraction_reaction] | several | 1.3.8.8 | oryzae_NC_016616_1_2460325_2458610 | -
Decanoyl-CoA:(acceptor) 2,3-oxidoreductase | H+0 [oryzae_c] + FAD0 [oryzae_c] + Decanoyl-CoA0 [oryzae_c] + 0.01 oryzae_ACOAD4f_oryzae_c upper bound [fraction_reaction] ⇌ FADH20 [oryzae_c] + (2E)-Decenoyl-CoA0 [oryzae_c] + 0.01 oryzae_ACOAD4f_oryzae_c lower bound [fraction_reaction] | several | 1.3.8.8 | oryzae_NC_016616_1_2460325_2458610 | -
(S)-Hydroxydecanoyl-CoA hydro-lyase | (S)-Hydroxydecanoyl-CoA0 [oryzae_c] + 0.01 oryzae_ECOAH4_oryzae_c upper bound [fraction_reaction] ⇌ H2O0 [oryzae_c] + (2E)-Decenoyl-CoA0 [oryzae_c] + 0.01 oryzae_ECOAH4_oryzae_c lower bound [fraction_reaction] | several | 4.2.1.17 | oryzae_NC_016616_1_328767_326830 | -
(2S,3S)-3-Hydroxy-2-methylbutanoyl-CoA hydro-liase | 2-methyl-3-hydroxy-butyryl-CoA0 [oryzae_c] + 0.01 oryzae_ECOAH9ir_oryzae_c upper bound [fraction_reaction] ⇌ H2O0 [oryzae_c] + Tiglyl-CoA0 [oryzae_c] + 0.01 oryzae_ECOAH9ir_oryzae_c lower bound [fraction_reaction] | several | 4.2.1.17 | oryzae_NC_016616_1_328767_326830 | -
Enoyl-CoA-hydratase-1 | H2O0 [oryzae_c] + H+0 [oryzae_c] + Tiglyl-CoA0 [oryzae_c] + 0.01 oryzae_rxn13450_oryzae_c0_oryzae_c upper bound [fraction_reaction] ⇌ 3-Hydroxy-2-methyl-butyryl-CoA0 [oryzae_c] + 0.01 oryzae_rxn13450_oryzae_c0_oryzae_c lower bound [fraction_reaction] | several | 4.2.1.17 | oryzae_NC_016616_1_328767_326830 | -
(S)-3-Hydroxyhexadecanoyl-CoA hydro-lyase | (S)-3-Hydroxyhexadecanoyl-CoA0 [oryzae_c] + 0.01 oryzae_ECOAH7_oryzae_c upper bound [fraction_reaction] ⇌ H2O0 [oryzae_c] + (2E)-Hexadecenoyl-CoA0 [oryzae_c] + 0.01 oryzae_ECOAH7_oryzae_c lower bound [fraction_reaction] | several | 4.2.1.17 | oryzae_NC_016616_1_328767_326830 | -
(S)-3-Hydroxytetradecanoyl-CoA hydro-lyase | (S)-3-Hydroxytetradecanoyl-CoA0 [oryzae_c] + 0.01 oryzae_ECOAH6_oryzae_c upper bound [fraction_reaction] ⇌ H2O0 [oryzae_c] + (2E)-Tetradecenoyl-CoA0 [oryzae_c] + 0.01 oryzae_ECOAH6_oryzae_c lower bound [fraction_reaction] | several | 4.2.1.17 | oryzae_NC_016616_1_328767_326830 | -
(S)-Hydroxyoctanoyl-CoA hydro-lyase | (S)-Hydroxyoctanoyl-CoA0 [oryzae_c] + 0.01 oryzae_ECOAH3_oryzae_c upper bound [fraction_reaction] ⇌ H2O0 [oryzae_c] + (2E)-Octenoyl-CoA0 [oryzae_c] + 0.01 oryzae_ECOAH3_oryzae_c lower bound [fraction_reaction] | several | 4.2.1.17 | oryzae_NC_016616_1_328767_326830 | -
(S)-Hydroxyhexanoyl-CoA hydro-lyase | (S)-Hydroxyhexanoyl-CoA0 [oryzae_c] + 0.01 oryzae_ECOAH2_oryzae_c upper bound [fraction_reaction] ⇌ H2O0 [oryzae_c] + (2E)-Hexenoyl-CoA0 [oryzae_c] + 0.01 oryzae_ECOAH2_oryzae_c lower bound [fraction_reaction] | several | 4.2.1.17 | oryzae_NC_016616_1_328767_326830 | -
cis-2-Methyl-5-isopropylhexa-2,5-dienoyl-CoA hydro-lyase | H2O0 [oryzae_c] + cis-2-Methyl-5-isopropylhexa-2,5-dienoyl-CoA0 [oryzae_c] + 0.01 oryzae_rxn04274_oryzae_c0_oryzae_c upper bound [fraction_reaction] ⇌ 3-Hydroxy-2,6-dimethyl-5-methylene-heptanoyl-CoA0 [oryzae_c] + 0.01 oryzae_rxn04274_oryzae_c0_oryzae_c lower bound [fraction_reaction] | several | 4.2.1.17 | oryzae_NC_016616_1_328767_326830 | -
trans-2-Methyl-5-isopropylhexa-2,5-dienoyl-CoA hydro-lyase | H2O0 [oryzae_c] + trans-2-Methyl-5-isopropylhexa-2,5-dienoyl-CoA0 [oryzae_c] + 0.01 oryzae_rxn04275_oryzae_c0_oryzae_c upper bound [fraction_reaction] ⇌ 3-Hydroxy-2,6-dimethyl-5-methylene-heptanoyl-CoA0 [oryzae_c] + 0.01 oryzae_rxn04275_oryzae_c0_oryzae_c lower bound [fraction_reaction] | several | 4.2.1.17 | oryzae_NC_016616_1_328767_326830 | -
(3S)-3-hydroxyacyl-CoA hydro-lyase | H2O0 [oryzae_c] + 5-Carboxy-2-pentenoyl-CoA0 [oryzae_c] + 0.01 oryzae_rxn04751_oryzae_c0_oryzae_c upper bound [fraction_reaction] ⇌ H+0 [oryzae_c] + (3S)-3-Hydroxyadipyl-CoA0 [oryzae_c] + 0.01 oryzae_rxn04751_oryzae_c0_oryzae_c lower bound [fraction_reaction] | several | 4.2.1.17 | oryzae_NC_016616_1_328767_326830 | -
(S)-3-Hydroxyhexadecanoyl-CoA:NAD+ oxidoreductase | NAD0 [oryzae_c] + (S)-3-Hydroxyhexadecanoyl-CoA0 [oryzae_c] + 0.01 oryzae_HACD7_oryzae_c upper bound [fraction_reaction] ⇌ H+0 [oryzae_c] + NADH0 [oryzae_c] + 3-Oxopalmitoyl-CoA0 [oryzae_c] + 0.01 oryzae_HACD7_oryzae_c lower bound [fraction_reaction] | several | 1.1.1.35 | oryzae_NC_016616_1_328770_326938 | -
myristoyl-CoA:acetylCoA C-myristoyltransferase | Acetyl-CoA0 [oryzae_c] + Myristoyl-CoA0 [oryzae_c] + 0.01 oryzae_ACACT7m_oryzae_c upper bound [fraction_reaction] ⇌ CoA0 [oryzae_c] + 3-Oxopalmitoyl-CoA0 [oryzae_c] + 0.01 oryzae_ACACT7m_oryzae_c lower bound [fraction_reaction] | several | 2.3.1.16 | oryzae_NC_016616_1_331042_329777 | -
Succinyl-CoA:acetyl-CoA C-acyltransferase | CoA0 [oryzae_c] + 3-Oxoadipyl-CoA0 [oryzae_c] + 0.01 oryzae__3OXCOAT_oryzae_c lower bound [fraction_reaction] → Acetyl-CoA0 [oryzae_c] + Succinyl-CoA0 [oryzae_c] | several | 2.3.1.16 | oryzae_NC_016616_1_331042_329777 | -
acetyl-CoA:propanoyl-CoA 2-C-acetyltransferase | Acetyl-CoA0 [oryzae_c] + Propionyl-CoA0 [oryzae_c] + 0.01 oryzae_ACACT10m_oryzae_c upper bound [fraction_reaction] ⇌ CoA0 [oryzae_c] + 2-Methylacetoacetyl-CoA0 [oryzae_c] + 0.01 oryzae_ACACT10m_oryzae_c lower bound [fraction_reaction] | several | 2.3.1.16 | oryzae_NC_016616_1_331042_329777 | -
Butanoate:CoA ligase (AMP-forming) | ATP0 [oryzae_c] + CoA0 [oryzae_c] + Butyrate0 [oryzae_c] + 0.01 oryzae_rxn00873_oryzae_c0_oryzae_c upper bound [fraction_reaction] → PPi0 [oryzae_c] + H+0 [oryzae_c] + AMP0 [oryzae_c] + Butyryl-CoA0 [oryzae_c] | several | 6.2.1.3 | oryzae_NC_016616_1_2983166_2981532 or oryzae_NC_016616_1_323658_322048 or oryzae_NC_016616_1_3448356_3446677 or oryzae_NC_016616_1_638917_637235 | -
fatty-acid--CoA ligase (Iso-C16:1) | ATP0 [oryzae_c] + CoA0 [oryzae_c] + Fatty acid (Iso-C160 [oryzae_c] + 0.01 oryzae_rxn10019_oryzae_c0_oryzae_c upper bound [fraction_reaction] ⇌ PPi0 [oryzae_c] + H+0 [oryzae_c] + AMP0 [oryzae_c] + Iso-C160 [oryzae_c] + 0.01 oryzae_rxn10019_oryzae_c0_oryzae_c lower bound [fraction_reaction] | several | 6.2.1.3 | oryzae_NC_016616_1_2983166_2981532 or oryzae_NC_016616_1_323658_322048 or oryzae_NC_016616_1_3448356_3446677 or oryzae_NC_016616_1_638917_637235 | -
fatty-acid--CoA ligase (anteiso-C17:1) | ATP0 [oryzae_c] + CoA0 [oryzae_c] + Fatty acid (Anteiso-C170 [oryzae_c] + 0.01 oryzae_rxn10020_oryzae_c0_oryzae_c upper bound [fraction_reaction] ⇌ PPi0 [oryzae_c] + H+0 [oryzae_c] + AMP0 [oryzae_c] + Anteiso-C170 [oryzae_c] + 0.01 oryzae_rxn10020_oryzae_c0_oryzae_c lower bound [fraction_reaction] | several | 6.2.1.3 | oryzae_NC_016616_1_2983166_2981532 or oryzae_NC_016616_1_323658_322048 or oryzae_NC_016616_1_3448356_3446677 or oryzae_NC_016616_1_638917_637235 | -
fatty-acid--CoA ligase (Iso-C17:1) | ATP0 [oryzae_c] + CoA0 [oryzae_c] + Fatty acid (Iso-C170 [oryzae_c] + 0.01 oryzae_rxn10021_oryzae_c0_oryzae_c upper bound [fraction_reaction] ⇌ PPi0 [oryzae_c] + H+0 [oryzae_c] + AMP0 [oryzae_c] + Iso-C170 [oryzae_c] + 0.01 oryzae_rxn10021_oryzae_c0_oryzae_c lower bound [fraction_reaction] | several | 6.2.1.3 | oryzae_NC_016616_1_2983166_2981532 or oryzae_NC_016616_1_323658_322048 or oryzae_NC_016616_1_3448356_3446677 or oryzae_NC_016616_1_638917_637235 | -
(S)-3-hydroxydodecanoyl-CoA:NAD+ oxidoreductase | NAD0 [oryzae_c] + (S)-3-Hydroxydodecanoyl-CoA0 [oryzae_c] + 0.01 oryzae_HACD5_oryzae_c upper bound [fraction_reaction] ⇌ H+0 [oryzae_c] + NADH0 [oryzae_c] + 3-Oxododecanoyl-CoA0 [oryzae_c] + 0.01 oryzae_HACD5_oryzae_c lower bound [fraction_reaction] | several | 1.1.1.35 | oryzae_NC_016616_1_328770_326938 | -
Decanoyl-CoA:acetyl-CoA C-acyltransferase | Acetyl-CoA0 [oryzae_c] + Decanoyl-CoA0 [oryzae_c] + 0.01 oryzae_ACACT5r_1_oryzae_c upper bound [fraction_reaction] ⇌ CoA0 [oryzae_c] + 3-Oxododecanoyl-CoA0 [oryzae_c] + 0.01 oryzae_ACACT5r_1_oryzae_c lower bound [fraction_reaction] | several | 2.3.1.16 | oryzae_NC_016616_1_331042_329777 | -
Palmitate:CoA ligase (AMP-forming) | ATP0 [oryzae_c] + CoA0 [oryzae_c] + Palmitate0 [oryzae_c] + 0.01 oryzae_FACOAL160_oryzae_c upper bound [fraction_reaction] → PPi0 [oryzae_c] + H+0 [oryzae_c] + AMP0 [oryzae_c] + Palmitoyl-CoA0 [oryzae_c] | several | 6.2.1.3 | oryzae_NC_016616_1_2983166_2981532 or oryzae_NC_016616_1_323658_322048 or oryzae_NC_016616_1_3448356_3446677 or oryzae_NC_016616_1_638917_637235 | -
(S)-hydroxydecanoyl-CoA:NAD+ oxidoreductase | NAD0 [oryzae_c] + (S)-Hydroxydecanoyl-CoA0 [oryzae_c] + 0.01 oryzae_HACD4_oryzae_c upper bound [fraction_reaction] ⇌ H+0 [oryzae_c] + NADH0 [oryzae_c] + 3-Oxodecanoyl-CoA0 [oryzae_c] + 0.01 oryzae_HACD4_oryzae_c lower bound [fraction_reaction] | several | 1.1.1.35 | oryzae_NC_016616_1_328770_326938 | -
Octanoyl-CoA:acetyl-CoA C-acyltransferase | Acetyl-CoA0 [oryzae_c] + Octanoyl-CoA0 [oryzae_c] + 0.01 oryzae_ACACT4m_oryzae_c upper bound [fraction_reaction] ⇌ CoA0 [oryzae_c] + 3-Oxodecanoyl-CoA0 [oryzae_c] + 0.01 oryzae_ACACT4m_oryzae_c lower bound [fraction_reaction] | several | 2.3.1.16 | oryzae_NC_016616_1_331042_329777 | -
Hexanoyl-CoA:acetyl-CoA C-acyltransferase | Acetyl-CoA0 [oryzae_c] + Hexanoyl-CoA0 [oryzae_c] + 0.01 oryzae_rxn03248_oryzae_c0_oryzae_c upper bound [fraction_reaction] ⇌ CoA0 [oryzae_c] + 3-Oxooctanoyl-CoA0 [oryzae_c] + 0.01 oryzae_rxn03248_oryzae_c0_oryzae_c lower bound [fraction_reaction] | several | 2.3.1.16 | oryzae_NC_016616_1_331042_329777 | -
(S)-hydroxyoctanoyl-CoA:NAD+ oxidoreductase | NAD0 [oryzae_c] + (S)-Hydroxyoctanoyl-CoA0 [oryzae_c] + 0.01 oryzae_HACD3_oryzae_c upper bound [fraction_reaction] ⇌ H+0 [oryzae_c] + NADH0 [oryzae_c] + 3-Oxooctanoyl-CoA0 [oryzae_c] + 0.01 oryzae_HACD3_oryzae_c lower bound [fraction_reaction] | several | 1.1.1.35 | oryzae_NC_016616_1_328770_326938 | -
3alpha,7alpha,24-trihydroxy-5beta-cholestanoyl-CoA:NAD+ oxidoreductase | NAD0 [oryzae_c] + 3alpha,7alpha,24-Trihydroxy-5betaholestanoyl-CoA0 [oryzae_c] + 0.01 oryzae_rxn03287_oryzae_c0_oryzae_c upper bound [fraction_reaction] ⇌ H+0 [oryzae_c] + NADH0 [oryzae_c] + 3alpha,7alpha-Dihydroxy-5beta-24-oxocholestanoyl-CoA0 [oryzae_c] + 0.01 oryzae_rxn03287_oryzae_c0_oryzae_c lower bound [fraction_reaction] | several | 1.1.1.35 | oryzae_NC_016616_1_328770_326938 | -
3alpha,7alpha,12alpha,24-tetrahydroxy-5beta-cholestanoyl-CoA:NAD+ oxidoreductase | NAD0 [oryzae_c] + 3alpha,7alpha,12alpha,24-Tetrahydroxy-5betaholestanoyl-CoA0 [oryzae_c] + 0.01 oryzae_rxn03289_oryzae_c0_oryzae_c upper bound [fraction_reaction] ⇌ H+0 [oryzae_c] + NADH0 [oryzae_c] + 3alpha,7alpha,12alpha-Trihydroxy-5beta-24-oxocholestanoyl-CoA0 [oryzae_c] + 0.01 oryzae_rxn03289_oryzae_c0_oryzae_c lower bound [fraction_reaction] | several | 1.1.1.35 | oryzae_NC_016616_1_328770_326938 | -
3alpha,7alpha,12alpha,24-tetrahydroxy-5beta-cholestanoyl-CoA:NAD+ oxidoreductase | NAD0 [oryzae_c] + (24R,25R)-3alpha,7alpha,12alpha,24-Tetrahydroxy-5betaholestan-26- oyl-CoA0 [oryzae_c] + 0.01 oryzae_rxn15495_oryzae_c0_oryzae_c upper bound [fraction_reaction] ⇌ H+0 [oryzae_c] + NADH0 [oryzae_c] + 3alpha,7alpha,12alpha-Trihydroxy-5beta-24-oxocholestanoyl-CoA0 [oryzae_c] + 0.01 oryzae_rxn15495_oryzae_c0_oryzae_c lower bound [fraction_reaction] | several | 1.1.1.35 | oryzae_NC_016616_1_328770_326938 | -
R05506 | CoA0 [oryzae_c] + Benzoyl acetyl-CoA0 [oryzae_c] + 0.01 oryzae_rxn03796_oryzae_c0_oryzae_c upper bound [fraction_reaction] ⇌ H+0 [oryzae_c] + Acetyl-CoA0 [oryzae_c] + Benzoyl-CoA0 [oryzae_c] + 0.01 oryzae_rxn03796_oryzae_c0_oryzae_c lower bound [fraction_reaction] | several | 2.3.1.16 | oryzae_NC_016616_1_331042_329777 | -
Acyl-CoA:acetyl-CoA C-acyltransferase | Acetyl-CoA0 [oryzae_c] + Acyl-CoA0 [oryzae_c] + 0.01 oryzae_KATp_oryzae_c upper bound [fraction_reaction] ⇌ CoA0 [oryzae_c] + 3-Oxoacyl-CoA0 [oryzae_c] + 0.01 oryzae_KATp_oryzae_c lower bound [fraction_reaction] | several | 2.3.1.16 | oryzae_NC_016616_1_331042_329777 | -
(3S)-3-Hydroxyacyl-CoA:NAD+ oxidoreductase | NAD0 [oryzae_c] + (S)-3-Hydroxyacyl-CoA0 [oryzae_c] + 0.01 oryzae_HACDp_oryzae_c upper bound [fraction_reaction] ⇌ H+0 [oryzae_c] + NADH0 [oryzae_c] + 3-Oxoacyl-CoA0 [oryzae_c] + 0.01 oryzae_HACDp_oryzae_c lower bound [fraction_reaction] | several | 1.1.1.35 | oryzae_NC_016616_1_328770_326938 | -
(3S)-3-Hydroxyacyl-CoA:NAD+ oxidoreductase | NAD0 [oryzae_c] + (Hydroxymethylphenyl)succinyl-CoA0 [oryzae_c] + 0.01 oryzae_rxn03860_oryzae_c0_oryzae_c upper bound [fraction_reaction] ⇌ H+0 [oryzae_c] + NADH0 [oryzae_c] + Benzoylsuccinyl-CoA0 [oryzae_c] + 0.01 oryzae_rxn03860_oryzae_c0_oryzae_c lower bound [fraction_reaction] | several | 1.1.1.35 | oryzae_NC_016616_1_328770_326938 | -
(S)-3-hydroxyacyl-CoA:NAD+ oxidoreductase | H+0 [oryzae_c] + NADH0 [oryzae_c] + 3-Oxoadipyl-CoA0 [oryzae_c] + 0.01 oryzae_HADPCOADH3_oryzae_c lower bound [fraction_reaction] → NAD0 [oryzae_c] + (3S)-3-Hydroxyadipyl-CoA0 [oryzae_c] | several | 1.1.1.35 | oryzae_NC_016616_1_328770_326938 | -
R07890 | NAD0 [oryzae_c] + 3-Hydroxy-OPC8-CoA0 [oryzae_c] + 0.01 oryzae_rxn07680_oryzae_c0_oryzae_c upper bound [fraction_reaction] ⇌ H+0 [oryzae_c] + NADH0 [oryzae_c] + 3-Oxo-OPC8-CoA0 [oryzae_c] + 0.01 oryzae_rxn07680_oryzae_c0_oryzae_c lower bound [fraction_reaction] | several | 1.1.1.35 | oryzae_NC_016616_1_328770_326938 | -
R07891 | Acetyl-CoA0 [oryzae_c] + OPC6-CoA0 [oryzae_c] + 0.01 oryzae_rxn07681_oryzae_c0_oryzae_c upper bound [fraction_reaction] ⇌ CoA0 [oryzae_c] + 3-Oxo-OPC8-CoA0 [oryzae_c] + 0.01 oryzae_rxn07681_oryzae_c0_oryzae_c lower bound [fraction_reaction] | several | 2.3.1.16 | oryzae_NC_016616_1_331042_329777 | -
FACOAL170(anteiso) | ATP0 [oryzae_c] + CoA0 [oryzae_c] + fa120 [oryzae_c] + 0.01 oryzae_rxn05251_oryzae_c0_oryzae_c upper bound [fraction_reaction] → PPi0 [oryzae_c] + AMP0 [oryzae_c] + fa12coa0 [oryzae_c] | several | 6.2.1.3 | oryzae_NC_016616_1_2983166_2981532 or oryzae_NC_016616_1_323658_322048 or oryzae_NC_016616_1_3448356_3446677 or oryzae_NC_016616_1_638917_637235 | -
FACOAL170(ISO) | ATP0 [oryzae_c] + CoA0 [oryzae_c] + fa110 [oryzae_c] + 0.01 oryzae_rxn05252_oryzae_c0_oryzae_c upper bound [fraction_reaction] → PPi0 [oryzae_c] + AMP0 [oryzae_c] + fa11coa0 [oryzae_c] | several | 6.2.1.3 | oryzae_NC_016616_1_2983166_2981532 or oryzae_NC_016616_1_323658_322048 or oryzae_NC_016616_1_3448356_3446677 or oryzae_NC_016616_1_638917_637235 | -
acyl-coenzyme A ligase | ATP0 [oryzae_c] + CoA0 [oryzae_c] + Myristic acid0 [oryzae_c] + 0.01 oryzae_rxn05736_oryzae_c0_oryzae_c upper bound [fraction_reaction] → PPi0 [oryzae_c] + H+0 [oryzae_c] + AMP0 [oryzae_c] + Myristoyl-CoA0 [oryzae_c] | several | 6.2.1.3 | oryzae_NC_016616_1_2983166_2981532 or oryzae_NC_016616_1_323658_322048 or oryzae_NC_016616_1_3448356_3446677 or oryzae_NC_016616_1_638917_637235 | -
(S)-3-Hydroxytetradecanoyl-CoA:NAD+ oxidoreductase | H+0 [oryzae_c] + NADH0 [oryzae_c] + 3-Oxotetradecanoyl-CoA0 [oryzae_c] + 0.01 oryzae_HACD6_oryzae_c lower bound [fraction_reaction] → NAD0 [oryzae_c] + (S)-3-Hydroxytetradecanoyl-CoA0 [oryzae_c] | several | 1.1.1.35 | oryzae_NC_016616_1_328770_326938 | -
R07894 | NAD0 [oryzae_c] + 3-Hydroxy-OPC6-CoA0 [oryzae_c] + 0.01 oryzae_rxn07684_oryzae_c0_oryzae_c upper bound [fraction_reaction] ⇌ H+0 [oryzae_c] + NADH0 [oryzae_c] + 3-Oxo-OPC6-CoA0 [oryzae_c] + 0.01 oryzae_rxn07684_oryzae_c0_oryzae_c lower bound [fraction_reaction] | several | 1.1.1.35 | oryzae_NC_016616_1_328770_326938 | -
R07895 | Acetyl-CoA0 [oryzae_c] + OPC4-CoA0 [oryzae_c] + 0.01 oryzae_rxn07685_oryzae_c0_oryzae_c upper bound [fraction_reaction] ⇌ CoA0 [oryzae_c] + 3-Oxo-OPC6-CoA0 [oryzae_c] + 0.01 oryzae_rxn07685_oryzae_c0_oryzae_c lower bound [fraction_reaction] | several | 2.3.1.16 | oryzae_NC_016616_1_331042_329777 | -
Lauroyl-CoA:acetyl-CoA C-acyltransferase | Acetyl-CoA0 [oryzae_c] + Lauroyl-CoA0 [oryzae_c] + 0.01 oryzae_ACACT6m_oryzae_c upper bound [fraction_reaction] ⇌ CoA0 [oryzae_c] + 3-Oxotetradecanoyl-CoA0 [oryzae_c] + 0.01 oryzae_ACACT6m_oryzae_c lower bound [fraction_reaction] | several | 2.3.1.16 | oryzae_NC_016616_1_331042_329777 | -
R07899 | Acetyl-CoA0 [oryzae_c] + (+)-7-Isojasmonic acid CoA0 [oryzae_c] + 0.01 oryzae_rxn07689_oryzae_c0_oryzae_c upper bound [fraction_reaction] ⇌ CoA0 [oryzae_c] + 3-Oxo-OPC4-CoA0 [oryzae_c] + 0.01 oryzae_rxn07689_oryzae_c0_oryzae_c lower bound [fraction_reaction] | several | 2.3.1.16 | oryzae_NC_016616_1_331042_329777 | -
R07937 | Acetyl-CoA0 [oryzae_c] + (4Z,7Z,10Z,13Z,16Z,19Z)-Docosahexaenoyl-CoA0 [oryzae_c] + 0.01 oryzae_rxn07727_oryzae_c0_oryzae_c upper bound [fraction_reaction] ⇌ CoA0 [oryzae_c] + (6Z,9Z,12Z,15Z,18Z,21Z)-3-Oxotetracosahexa-6,9,12,15,18,21-enoyl-CoA0 [oryzae_c] + 0.01 oryzae_rxn07727_oryzae_c0_oryzae_c lower bound [fraction_reaction] | several | 2.3.1.16 | oryzae_NC_016616_1_331042_329777 | -
R07953 | Acetyl-CoA0 [oryzae_c] + (4Z,7Z,10Z,13Z,16Z)-Docosapentaenoyl-CoA0 [oryzae_c] + 0.01 oryzae_rxn07743_oryzae_c0_oryzae_c upper bound [fraction_reaction] ⇌ CoA0 [oryzae_c] + (6Z,9Z,12Z,15Z,18Z)-3-Oxotetracosapenta-6,9,12,15,18-enoyl-CoA0 [oryzae_c] + 0.01 oryzae_rxn07743_oryzae_c0_oryzae_c lower bound [fraction_reaction] | several | 2.3.1.16 | oryzae_NC_016616_1_331042_329777 | -
7-methyl-3-oxo-6-octenoyl-CoA:acetyl-CoA C-acyltransferase | CoA0 [oryzae_c] + 7-Methyl-3-oxo-6-octenoyl-CoA0 [oryzae_c] + 0.01 oryzae_rxn07880_oryzae_c0_oryzae_c upper bound [fraction_reaction] ⇌ Acetyl-CoA0 [oryzae_c] + 5-Methylhex-4-enoyl-CoA0 [oryzae_c] + 0.01 oryzae_rxn07880_oryzae_c0_oryzae_c lower bound [fraction_reaction] | several | 2.3.1.16 | oryzae_NC_016616_1_331042_329777 | -
fatty-acid-CoA ligase (decanoate transport via vectoral Co-A coupling) | ATP0 [oryzae_c] + CoA0 [oryzae_c] + H+0 [oryzae_e] + Decanoate0 [oryzae_e] + 0.01 oryzae_rxn08448_c0 upper bound [fraction_reaction] → PPi0 [oryzae_c] + 2 H+0 [oryzae_c] + AMP0 [oryzae_c] + Decanoyl-CoA0 [oryzae_c] | several | 6.2.1.3 | oryzae_NC_016616_1_2983166_2981532 or oryzae_NC_016616_1_323658_322048 or oryzae_NC_016616_1_3448356_3446677 or oryzae_NC_016616_1_638917_637235 | -
R07898 | NAD0 [oryzae_c] + 3-Hydroxy-OPC4-CoA0 [oryzae_c] + 0.01 oryzae_rxn07688_oryzae_c0_oryzae_c upper bound [fraction_reaction] ⇌ H+0 [oryzae_c] + NADH0 [oryzae_c] + 3-Oxo-OPC4-CoA0 [oryzae_c] + 0.01 oryzae_rxn07688_oryzae_c0_oryzae_c lower bound [fraction_reaction] | several | 1.1.1.35 | oryzae_NC_016616_1_328770_326938 | -
R07936 | NAD0 [oryzae_c] + (6Z,9Z,12Z,15Z,18Z,21Z)-3-Hydroxytetracosahexa-6,9,12,15,18,21- enoyl-CoA0 [oryzae_c] + 0.01 oryzae_rxn07726_oryzae_c0_oryzae_c upper bound [fraction_reaction] ⇌ H+0 [oryzae_c] + NADH0 [oryzae_c] + (6Z,9Z,12Z,15Z,18Z,21Z)-3-Oxotetracosahexa-6,9,12,15,18,21-enoyl-CoA0 [oryzae_c] + 0.01 oryzae_rxn07726_oryzae_c0_oryzae_c lower bound [fraction_reaction] | several | 1.1.1.35, 1.1.1.211 | oryzae_NC_016616_1_328767_326830 | -
R07952 | NAD0 [oryzae_c] + (6Z,9Z,12Z,15Z,18Z)-3-Hydroxytetracosapenta-6,9,12,15,18-enoyl-CoA0 [oryzae_c] + 0.01 oryzae_rxn07742_oryzae_c0_oryzae_c upper bound [fraction_reaction] ⇌ H+0 [oryzae_c] + NADH0 [oryzae_c] + (6Z,9Z,12Z,15Z,18Z)-3-Oxotetracosapenta-6,9,12,15,18-enoyl-CoA0 [oryzae_c] + 0.01 oryzae_rxn07742_oryzae_c0_oryzae_c lower bound [fraction_reaction] | several | 1.1.1.35, 1.1.1.211 | oryzae_NC_016616_1_328767_326830 | -
3-hydroxy-5-methylhex-4-enoyl-CoA:NAD+ oxidoreductase | NAD0 [oryzae_c] + 3-Hydroxy-5-methylhex-4-enoyl-CoA0 [oryzae_c] + 0.01 oryzae_rxn07883_oryzae_c0_oryzae_c upper bound [fraction_reaction] ⇌ H+0 [oryzae_c] + NADH0 [oryzae_c] + 5-Methyl-3-oxo-4-hexenoyl-CoA0 [oryzae_c] + 0.01 oryzae_rxn07883_oryzae_c0_oryzae_c lower bound [fraction_reaction] | several | 1.1.1.35 | oryzae_NC_016616_1_328770_326938 | -
3-Hydroxy-2-methylpropanoate:NAD+ oxidoreductase | NAD0 [oryzae_c] + (S)-3-Hydroxyisobutyrate0 [oryzae_c] + 0.01 oryzae_rxn15510_oryzae_c0_oryzae_c upper bound [fraction_reaction] ⇌ H+0 [oryzae_c] + NADH0 [oryzae_c] + (S)-Methylmalonate semialdehyde0 [oryzae_c] + 0.01 oryzae_rxn15510_oryzae_c0_oryzae_c lower bound [fraction_reaction] | several | 1.1.1.35 | oryzae_NC_016616_1_328770_326938 | -
fatty-acid-CoA ligase (dodecanoate transport via vectoral Co-A coupling) | ATP0 [oryzae_c] + CoA0 [oryzae_c] + H+0 [oryzae_e] + ddca0 [oryzae_e] + 0.01 oryzae_rxn08449_c0 upper bound [fraction_reaction] → PPi0 [oryzae_c] + 2 H+0 [oryzae_c] + AMP0 [oryzae_c] + Lauroyl-CoA0 [oryzae_c] | several | 6.2.1.3 | oryzae_NC_016616_1_2983166_2981532 or oryzae_NC_016616_1_323658_322048 or oryzae_NC_016616_1_3448356_3446677 or oryzae_NC_016616_1_638917_637235 | -
fatty-acid-CoA ligase (tetradecanoate transport via vectoral Co-A coupling) | ATP0 [oryzae_c] + CoA0 [oryzae_c] + H+0 [oryzae_e] + Myristic acid0 [oryzae_e] + 0.01 oryzae_rxn08450_c0 upper bound [fraction_reaction] → PPi0 [oryzae_c] + 2 H+0 [oryzae_c] + AMP0 [oryzae_c] + Myristoyl-CoA0 [oryzae_c] | several | 6.2.1.3 | oryzae_NC_016616_1_2983166_2981532 or oryzae_NC_016616_1_323658_322048 or oryzae_NC_016616_1_3448356_3446677 or oryzae_NC_016616_1_638917_637235 | -
fatty-acid-CoA ligase (tetradecenoate transport via vectoral Co-A coupling) | ATP0 [oryzae_c] + CoA0 [oryzae_c] + H+0 [oryzae_e] + tetradecenoate0 [oryzae_e] + 0.01 oryzae_rxn08451_c0 upper bound [fraction_reaction] → PPi0 [oryzae_c] + H+0 [oryzae_c] + AMP0 [oryzae_c] + Tetradecenoyl-CoA0 [oryzae_c] | several | 6.2.1.3 | oryzae_NC_016616_1_2983166_2981532 or oryzae_NC_016616_1_323658_322048 or oryzae_NC_016616_1_3448356_3446677 or oryzae_NC_016616_1_638917_637235 | -
tetradecenoyl-coa cis-trans isomerization | Tetradecenoyl-CoA0 [oryzae_c] + 0.01 oryzae_rxn09288_oryzae_c0_oryzae_c upper bound [fraction_reaction] → H+0 [oryzae_c] + (2E)-Tetradecenoyl-CoA0 [oryzae_c] | several | 5.3.3.8 | oryzae_NC_016616_1_328767_326830 | -
fatty-acid-CoA ligase (hexadecanoate transport via vectoral Co-A coupling) | ATP0 [oryzae_c] + CoA0 [oryzae_c] + H+0 [oryzae_e] + Palmitate0 [oryzae_e] + 0.01 oryzae_rxn08452_c0 upper bound [fraction_reaction] → PPi0 [oryzae_c] + 2 H+0 [oryzae_c] + AMP0 [oryzae_c] + Palmitoyl-CoA0 [oryzae_c] | several | 6.2.1.3 | oryzae_NC_016616_1_2983166_2981532 or oryzae_NC_016616_1_323658_322048 or oryzae_NC_016616_1_3448356_3446677 or oryzae_NC_016616_1_638917_637235 | -
fatty-acid-CoA ligase (hexadecenoate transport via vectoral Co-A coupling) | ATP0 [oryzae_c] + CoA0 [oryzae_c] + H+0 [oryzae_e] + hexadecenoate0 [oryzae_e] + 0.01 oryzae_rxn08453_c0 upper bound [fraction_reaction] → PPi0 [oryzae_c] + H+0 [oryzae_c] + AMP0 [oryzae_c] + Hexadecenoyl-CoA0 [oryzae_c] | several | 6.2.1.3 | oryzae_NC_016616_1_2983166_2981532 or oryzae_NC_016616_1_323658_322048 or oryzae_NC_016616_1_3448356_3446677 or oryzae_NC_016616_1_638917_637235 | -
hexadecenoyl-coa cis-trans isomerization | Hexadecenoyl-CoA0 [oryzae_c] + 0.01 oryzae_rxn08706_oryzae_c0_oryzae_c upper bound [fraction_reaction] → H+0 [oryzae_c] + (2E)-Hexadecenoyl-CoA0 [oryzae_c] | several | 5.3.3.8 | oryzae_NC_016616_1_328767_326830 | -
fatty-acid-CoA ligase (octadecanoate transport via vectoral Co-A coupling) | ATP0 [oryzae_c] + CoA0 [oryzae_c] + H+0 [oryzae_e] + ocdca0 [oryzae_e] + 0.01 oryzae_rxn08454_c0 upper bound [fraction_reaction] → PPi0 [oryzae_c] + 2 H+0 [oryzae_c] + AMP0 [oryzae_c] + strcoa0 [oryzae_c] | several | 6.2.1.3 | oryzae_NC_016616_1_2983166_2981532 or oryzae_NC_016616_1_323658_322048 or oryzae_NC_016616_1_3448356_3446677 or oryzae_NC_016616_1_638917_637235 | -
fatty-acid-CoA ligase (octadecenoate transport via vectoral Co-A coupling) | ATP0 [oryzae_c] + CoA0 [oryzae_c] + H+0 [oryzae_e] + octadecenoate0 [oryzae_e] + 0.01 oryzae_rxn08455_c0 upper bound [fraction_reaction] → PPi0 [oryzae_c] + H+0 [oryzae_c] + AMP0 [oryzae_c] + Octadecenoyl-CoA0 [oryzae_c] | several | 6.2.1.3 | oryzae_NC_016616_1_2983166_2981532 or oryzae_NC_016616_1_323658_322048 or oryzae_NC_016616_1_3448356_3446677 or oryzae_NC_016616_1_638917_637235 | -
Octadecenoyl-coa cis-trans isomerization | Octadecenoyl-CoA0 [oryzae_c] + 0.01 oryzae_rxn09038_oryzae_c0_oryzae_c upper bound [fraction_reaction] → (2E)-Octadecenoyl-CoA0 [oryzae_c] | several | 5.3.3.8 | oryzae_NC_016616_1_328767_326830 | -
3-hydroxyacyl-CoA dehydratase (3-hydroxyoctadecanoyl-CoA) | (S)-3-Hydroxyoctadecanoyl-CoA0 [oryzae_c] + 0.01 oryzae_rxn08413_oryzae_c0_oryzae_c upper bound [fraction_reaction] ⇌ H2O0 [oryzae_c] + (2E)-Octadecenoyl-CoA0 [oryzae_c] + 0.01 oryzae_rxn08413_oryzae_c0_oryzae_c lower bound [fraction_reaction] | several | 4.2.1.17 | oryzae_NC_016616_1_328767_326830 | -
(3S)-3-Hydroxyacyl-CoA hydro-lyase | (S)-3-Hydroxyacyl-CoA0 [oryzae_c] + 0.01 oryzae_rxn06216_oryzae_c0_oryzae_c upper bound [fraction_reaction] ⇌ H2O0 [oryzae_c] + trans-2-Enoyl-CoA0 [oryzae_c] + 0.01 oryzae_rxn06216_oryzae_c0_oryzae_c lower bound [fraction_reaction] | several | 4.2.1.17 | oryzae_NC_016616_1_328767_326830 | -
(3R)-3-Hydroxyacyl-CoA hydro-lyase | (R)-3-Hydroxyacyl-CoA0 [oryzae_c] + 0.01 oryzae_rxn06347_oryzae_c0_oryzae_c upper bound [fraction_reaction] ⇌ H2O0 [oryzae_c] + cis-2,3-Dehydroacyl-CoA0 [oryzae_c] + 0.01 oryzae_rxn06347_oryzae_c0_oryzae_c lower bound [fraction_reaction] | several | 4.2.1.17 | oryzae_NC_016616_1_328767_326830 | -
R07889 | 3-Hydroxy-OPC8-CoA0 [oryzae_c] + 0.01 oryzae_rxn07679_oryzae_c0_oryzae_c upper bound [fraction_reaction] ⇌ H2O0 [oryzae_c] + trans-2-Enoyl-OPC8-CoA0 [oryzae_c] + 0.01 oryzae_rxn07679_oryzae_c0_oryzae_c lower bound [fraction_reaction] | several | 4.2.1.17 | oryzae_NC_016616_1_328767_326830 | -
R07893 | 3-Hydroxy-OPC6-CoA0 [oryzae_c] + 0.01 oryzae_rxn07683_oryzae_c0_oryzae_c upper bound [fraction_reaction] ⇌ H2O0 [oryzae_c] + trans-2-Enoyl-OPC6-CoA0 [oryzae_c] + 0.01 oryzae_rxn07683_oryzae_c0_oryzae_c lower bound [fraction_reaction] | several | 4.2.1.17 | oryzae_NC_016616_1_328767_326830 | -
R07897 | 3-Hydroxy-OPC4-CoA0 [oryzae_c] + 0.01 oryzae_rxn07687_oryzae_c0_oryzae_c upper bound [fraction_reaction] ⇌ H2O0 [oryzae_c] + trans-2-Enoyl-OPC4-CoA0 [oryzae_c] + 0.01 oryzae_rxn07687_oryzae_c0_oryzae_c lower bound [fraction_reaction] | several | 4.2.1.17 | oryzae_NC_016616_1_328767_326830 | -
3-hydroxy-5-methylhex-4-enoyl-CoA hydro-lyase | H2O0 [oryzae_c] + (2E)-5-Methylhexa-2,4-dienoyl-CoA0 [oryzae_c] + 0.01 oryzae_rxn07882_oryzae_c0_oryzae_c upper bound [fraction_reaction] ⇌ 3-Hydroxy-5-methylhex-4-enoyl-CoA0 [oryzae_c] + 0.01 oryzae_rxn07882_oryzae_c0_oryzae_c lower bound [fraction_reaction] | several | 4.2.1.17 | oryzae_NC_016616_1_328767_326830 | -
fatty-acid-CoA ligase (hexanoate transport via vectoral Co-A coupling) | ATP0 [oryzae_c] + CoA0 [oryzae_c] + H+0 [oryzae_e] + Hexanoate0 [oryzae_e] + 0.01 oryzae_rxn08456_c0 upper bound [fraction_reaction] → PPi0 [oryzae_c] + 2 H+0 [oryzae_c] + AMP0 [oryzae_c] + Hexanoyl-CoA0 [oryzae_c] | several | 6.2.1.3 | oryzae_NC_016616_1_2983166_2981532 or oryzae_NC_016616_1_323658_322048 or oryzae_NC_016616_1_3448356_3446677 or oryzae_NC_016616_1_638917_637235 | -
fatty-acid-CoA ligase (octanoate transport via vectoral Co-A coupling) | ATP0 [oryzae_c] + CoA0 [oryzae_c] + H+0 [oryzae_e] + octanoate0 [oryzae_e] + 0.01 oryzae_rxn08457_c0 upper bound [fraction_reaction] → PPi0 [oryzae_c] + 2 H+0 [oryzae_c] + AMP0 [oryzae_c] + Octanoyl-CoA0 [oryzae_c] | several | 6.2.1.3 | oryzae_NC_016616_1_2983166_2981532 or oryzae_NC_016616_1_323658_322048 or oryzae_NC_016616_1_3448356_3446677 or oryzae_NC_016616_1_638917_637235 | -
3-ketoacyl-CoA thiolase | CoA0 [oryzae_c] + 3-Oxostearoyl-CoA0 [oryzae_c] + 0.01 oryzae_rxn08767_oryzae_c0_oryzae_c upper bound [fraction_reaction] → H+0 [oryzae_c] + Acetyl-CoA0 [oryzae_c] + Palmitoyl-CoA0 [oryzae_c] | several | 2.3.1.16 | oryzae_NC_016616_1_331042_329777 | -
octanoyl-CoA ligase | ATP0 [oryzae_c] + CoA0 [oryzae_c] + octanoate0 [oryzae_c] + 0.01 oryzae_FACOAL80_oryzae_c upper bound [fraction_reaction] → PPi0 [oryzae_c] + H+0 [oryzae_c] + AMP0 [oryzae_c] + Octanoyl-CoA0 [oryzae_c] | several | 6.2.1.3 | oryzae_NC_016616_1_2983166_2981532 or oryzae_NC_016616_1_323658_322048 or oryzae_NC_016616_1_3448356_3446677 or oryzae_NC_016616_1_638917_637235 | -
acyl-coenzyme A ligase | ATP0 [oryzae_c] + CoA0 [oryzae_c] + ocdca0 [oryzae_c] + 0.01 oryzae_FACOAL180_oryzae_c upper bound [fraction_reaction] → PPi0 [oryzae_c] + H+0 [oryzae_c] + AMP0 [oryzae_c] + strcoa0 [oryzae_c] | several | 6.2.1.3 | oryzae_NC_016616_1_2983166_2981532 or oryzae_NC_016616_1_323658_322048 or oryzae_NC_016616_1_3448356_3446677 or oryzae_NC_016616_1_638917_637235 | -
acyl-coenzyme A ligase | ATP0 [oryzae_c] + CoA0 [oryzae_c] + ddca0 [oryzae_c] + 0.01 oryzae_rxn09452_oryzae_c0_oryzae_c upper bound [fraction_reaction] → PPi0 [oryzae_c] + H+0 [oryzae_c] + AMP0 [oryzae_c] + Lauroyl-CoA0 [oryzae_c] | several | 6.2.1.3 | oryzae_NC_016616_1_2983166_2981532 or oryzae_NC_016616_1_323658_322048 or oryzae_NC_016616_1_3448356_3446677 or oryzae_NC_016616_1_638917_637235 | -
RXN-13614.c | ATP0 [oryzae_c] + CoA0 [oryzae_c] + Decanoate0 [oryzae_c] + 0.01 oryzae_rxn09453_oryzae_c0_oryzae_c upper bound [fraction_reaction] → PPi0 [oryzae_c] + H+0 [oryzae_c] + AMP0 [oryzae_c] + Decanoyl-CoA0 [oryzae_c] | several | 6.2.1.3 | oryzae_NC_016616_1_2983166_2981532 or oryzae_NC_016616_1_323658_322048 or oryzae_NC_016616_1_3448356_3446677 or oryzae_NC_016616_1_638917_637235 | -
3-hydroxyacyl-CoA dehydrogenase (3-oxooctadecanoyl-CoA) | NAD0 [oryzae_c] + (S)-3-Hydroxyoctadecanoyl-CoA0 [oryzae_c] + 0.01 oryzae_rxn08700_oryzae_c0_oryzae_c upper bound [fraction_reaction] → H+0 [oryzae_c] + NADH0 [oryzae_c] + 3-Oxostearoyl-CoA0 [oryzae_c] | several | 1.1.1.35 | oryzae_NC_016616_1_328770_326938 | -
(S)-2-methylbutanoyl-CoA:oxygen 2,3-oxidoreductase | O20 [oryzae_c] + 2 2-Methylbutyryl-CoA0 [oryzae_c] + 0.01 oryzae_rxn02268_oryzae_c0_oryzae_c upper bound [fraction_reaction] → 2 H2O0 [oryzae_c] + 2 Tiglyl-CoA0 [oryzae_c] | several | 1.3.8.1 | oryzae_NC_016616_1_2460325_2458610 | -
cis,cis-3,6-Dodecadienoyl-CoA delta3-cis-delta2-trans-isomerase | cis,cis-3,6-Dodecadienoyl-CoA0 [oryzae_c] + 0.01 oryzae_rxn03254_oryzae_c0_oryzae_c upper bound [fraction_reaction] ⇌ trans,cis-Lauro-2,6-dienoyl-CoA0 [oryzae_c] + 0.01 oryzae_rxn03254_oryzae_c0_oryzae_c lower bound [fraction_reaction] | several | 5.3.3.8 | oryzae_NC_016616_1_328767_326830 | -

Subsystem: oleate beta-oxidation